One subsystem of AGORA2 Lactobacillus plantarum 16, a genome-scale metabolic model of Lactobacillus plantarum 16, version 2.01: 10 reactions and 19 genes.
Reactions are grouped by the subsystem they have in other AGORA2 strains.

1. 2-dehydro-3-deoxy-6-phosphogalactonate aldolase, EC 4.1.2.21
   2-Dehydro-3-deoxy-D-galactonate 6-phosphate <=> Glyceraldehyde 3-phosphate + Pyruvate  (cytoplasm)
   Genes: folB [WP_003643485.1] or LP16_RS13000

2. Galactitol-1-phosphate dehydrogenase, EC 1.1.1.251
   Galactitol 1-phosphate + NAD+ <=> H+ + NADH + D-Tagatose 6-phosphate  (cytoplasm)
   Genes: LP16_RS13855 or LP16_RS13855

3. galactitol-1-phosphate:NAD+ oxidoreductase
   Galactitol 1-phosphate + NAD+ <=> L-Tagatose 6-phosphate + NADH  (cytoplasm)
   Genes: LP16_RS13855

4. 3-Ketolactose galactohydrolase
   3-Ketolactose + H2O <=> 3-Keto-beta-D-galactose + beta D-glucose  (cytoplasm)
   Genes: WP_011102183.1

5. b-galactosidase, EC 3.2.1.23
   H2O + Lactose => D-Galactose + D-glucose  (cytoplasm)
   Genes: LP16_RS13630 or WP_016527393.1 or WP_011102183.1 or LP16_RS13635 or WP_011102183.1

6. Galactokinase, EC 2.7.1.6
   ATP + D-Galactose => ADP + D-galactopyranose 1-phosphate + H+  (cytoplasm)
   Genes: WP_015641105.1 or LP16_RS13625

7. Galactose-1-Phosphate Uridylyltransferase, EC 2.7.7.10, 2.7.7.64
   D-galactopyranose 1-phosphate + H+ + UTP <=> Diphosphate + UDP-D-galactose(2-)  (cytoplasm)
   Genes: WP_003645049.1 or WP_015641104.1 or LP16_RS13615 or LP16_RS06995

8. UDPglucose 4-Epimerase, EC 5.1.3.2
   UDPglucose <=> UDP-D-galactose(2-)  (cytoplasm)
   Genes: LP16_RS13620 or LP16_RS08200 or LP16_RS15360 or LP16_RS02765

9. UDPglucose-Hexose-1-Phosphate Uridylyltransferase, EC 2.7.7.12
   D-galactopyranose 1-phosphate + UDPglucose <=> D-Glucose 1-phosphate + UDP-D-galactose(2-)  (cytoplasm)

10. UTP-Glucose-1-Phosphate Uridylyltransferase, EC 2.7.7.9
   D-Glucose 1-phosphate + H+ + UTP <=> Diphosphate + UDPglucose  (cytoplasm)
   Genes: LP16_RS02960 or galU [WP_003641010.1]

Subsystem: Galactose metabolism